One subsystem of AGORA2 Cutibacterium acnes HL005PA1, a genome-scale metabolic model of Cutibacterium acnes HL005PA1, version 2.01: 13 reactions and 15 genes.

reaction | equation | compartment | EC | gene rule | PMID
5aizc decarboxylase | 5-amino-1-(5-phospho-D-ribosyl)imidazole-4-carboxylate + proton → 5-amino-1-(5-phospho-D-ribosyl)imidazole + Carbon dioxide | cytosol | 4.1.1.21 | (HMPREF9594_RS04105 and HMPREF9594_RS04110) or HMPREF9594_RS04110 or HMPREF9594_RS04105 | -
5-Hydroxyisourate amidohydrolase | 5-Hydroxyisourate + Water ⇌ 5-Hydroxy-2-oxo-4-ureido-2,5-dihydro-1H-imidazole-5-carboxylate + proton | cytosol | - | WP_002520469.1 or HMPREF9594_RS02080 | -
Adenosine Deaminase | Adenosine + Water + proton → Inosine + Ammonium | cytosol | 3.5.4.4 | HMPREF9594_RS07310 or WP_002519568.1 | -
Purine-Nucleoside Phosphorylase (Inosine) | Inosine + hydrogenphosphate ⇌ Hypoxanthine + alpha-D-Ribose 1-phosphate | cytosol | 2.4.2.1, 2.4.2.15 | HMPREF9594_RS04320 or WP_002519602.1 | -
Purine-Nucleoside Phosphorylase (Deoxyinosine) | Deoxyinosine + hydrogenphosphate ⇌ 2-Deoxy-D-ribose 1-phosphate + Hypoxanthine | cytosol | 2.4.2.1, 2.4.2.4 | HMPREF9594_RS04320 or WP_002519602.1 | -
Purine-Nucleoside Phosphorylase (Deoxyadenosine) | 2-deoxyadenosine + hydrogenphosphate ⇌ 2-Deoxy-D-ribose 1-phosphate + Adenine | cytosol | 2.4.2.1 | HMPREF9594_RS04320 or WP_002519602.1 | -
Purine-Nucleoside Phosphorylase (Deoxyguanosine) | Deoxyguanosine + hydrogenphosphate ⇌ 2-Deoxy-D-ribose 1-phosphate + Guanine | cytosol | 2.4.2.1, 2.4.2.4 | HMPREF9594_RS04320 or WP_002519602.1 | -
Guanine Deaminase | Guanine + Water + proton → Ammonium + Xanthine | cytosol | 3.5.4.3 | WP_002519568.1 or HMPREF9594_RS07310 | -
Xanthine phosphoribosyltransferase, reversible | Diphosphate + Xanthosine 5-phosphate ⇌ 5-Phospho-alpha-D-ribose 1-diphosphate + Xanthine | cytosol | 2.4.2.22, 2.4.2.8 | HMPREF9594_RS09630 or HMPREF9594_RS00345 | -
Purine-Nucleoside Phosphorylase (Guanosine) | Guanosine + hydrogenphosphate ⇌ Guanine + alpha-D-Ribose 1-phosphate | cytosol | 2.4.2.1, 2.4.2.15 | HMPREF9594_RS04320 or WP_002519602.1 | -
Purine nucleoside:orthophosphate ribosyltransferase | Nebularine + hydrogenphosphate ⇌ Purine + alpha-D-Ribose 1-phosphate | cytosol | - | WP_002519602.1 | -
adenosine hydrolase | Adenosine + Water → Adenine + D-ribose | cytosol | 3.2.2.8 | WP_002545660.1 or HMPREF9594_RS06160 | -
5-Nucleotidase (IMP) | Water + IMP → Inosine + hydrogenphosphate | cytosol | 3.1.3.5, 3.1.3.99 | HMPREF9594_RS06060 or HMPREF9594_RS06070 or HMPREF9594_RS06065 | -

Subsystem: Purine catabolism